Metabolic pathways - Klebsiella pneumoniae CG43 (part 6 of 11)
KEGG pathway kpi01100
Organism: Klebsiella pneumoniae CG43 (Prokaryotes > Bacteria > Enterobacteria > Klebsiella)
The steps and any description are KEGG's general ones. This genome's genes are matched to them by orthology.

[Betaine biosynthesis, choline => betaine (module M00555, complete in this genome)]
Step 1: Choline <=> Betaine aldehyde. Choline + Acceptor <=> Betaine aldehyde + Reduced acceptor (R01025, EC 1.1.99.1). Catalysed by choline dehydrogenase: D364_03065.
Step 2: Betaine aldehyde <=> Betaine. Betaine aldehyde + NAD+ + H2O <=> Betaine + NADH + 2 H+ (R02565, EC 1.2.1.8). Catalysed by betaine-aldehyde dehydrogenase: D364_03070. Alternatively: Betaine aldehyde + NADP+ + H2O <=> Betaine + NADPH + 2 H+ (R02566, EC 1.2.1.8). Catalysed by betaine-aldehyde dehydrogenase: D364_03070.

[Dissimilatory nitrate reduction, nitrate => ammonia (module M00530, complete in this genome)]
Step 1: Nitrate <=> Nitrite. Nitrite + Acceptor + H2O <=> Nitrate + Reduced acceptor (R00798, EC 1.7.99.-). Catalysed by nitrate reductase / nitrite oxidoreductase, alpha subunit: narZ (D364_09640), narZ (D364_11325); nitrate reductase / nitrite oxidoreductase, beta subunit: narH (D364_09645), narH (D364_11320); assimilatory nitrate reductase catalytic subunit: D364_11350; nitrate reductase gamma subunit: narI (D364_09655), narI (D364_11310). Alternatively: Nitrate + Hydroquinone <=> Nitrite + Quinone + H2O (R09497, EC 1.7.5.1). Catalysed by nitrate reductase / nitrite oxidoreductase, alpha subunit: narZ; nitrate reductase / nitrite oxidoreductase, beta subunit: narH; nitrate reductase gamma subunit: narI.
Step 2: Nitrite <=> Ammonia. Ammonia + 3 NAD+ + 2 H2O <=> Nitrite + 3 NADH + 3 H+ (R00787, EC 1.7.1.15). Catalysed by nitrite reductase (NADH) large subunit: D364_19200; nitrite reductase (NADH) small subunit: nirD (D364_19205).

[Phosphatidylethanolamine (PE) biosynthesis, PA => PS => PE (module M00093, complete in this genome)]
Step 1: Phosphatidate <=> CDP-diacylglycerol. CTP + Phosphatidate <=> Diphosphate + CDP-diacylglycerol (R01799, EC 2.7.7.41). Catalysed by phosphatidate cytidylyltransferase: cdsA (D364_00905).
Step 2: CDP-diacylglycerol <=> Phosphatidylserine. CDP-diacylglycerol + L-Serine <=> CMP + Phosphatidylserine (R01800, EC 2.7.8.8). Catalysed by CDP-diacylglycerol---serine O-phosphatidyltransferase: pssA (D364_14930).
Step 3: Phosphatidylserine <=> Phosphatidylethanolamine. Phosphatidylserine <=> Phosphatidylethanolamine + CO2 (R02055, EC 4.1.1.65). Catalysed by phosphatidylserine decarboxylase: psd (D364_23185).

[Arginine biosynthesis, ornithine => arginine (module M00844, complete in this genome)]
Step 1: Carbamoyl phosphate + L-Ornithine <=> L-Citrulline. Carbamoyl phosphate + L-Ornithine <=> Orthophosphate + L-Citrulline (R01398, EC 2.1.3.3). Catalysed by ornithine carbamoyltransferase: D364_23725.
Step 2: L-Citrulline + L-Aspartate <=> N-(L-Arginino)succinate. ATP + L-Citrulline + L-Aspartate <=> AMP + Diphosphate + N-(L-Arginino)succinate (R01954, EC 6.3.4.5). Catalysed by argininosuccinate synthase: D364_18380.
Step 3: N-(L-Arginino)succinate <=> L-Arginine + Fumarate. N-(L-Arginino)succinate <=> Fumarate + L-Arginine (R01086, EC 4.3.2.1). Catalysed by argininosuccinate lyase: D364_21650.

[GDP-Man biosynthesis, Fru-6P => GDP-Man (module M01000, complete in this genome)]
Step 1: D-Fructose 6-phosphate <=> D-Mannose 6-phosphate. D-Mannose 6-phosphate <=> D-Fructose 6-phosphate (R00772, EC 5.3.1.8). Catalysed by mannose-6-phosphate isomerase: D364_07435.
Step 2: D-Mannose 6-phosphate <=> D-Mannose 1-phosphate (R01818, EC 5.4.2.8). Catalysed by phosphomannomutase: D364_12735.
Step 3: D-Mannose 1-phosphate <=> GDP-mannose. GTP + D-Mannose 1-phosphate <=> Diphosphate + GDP-mannose (R00885, EC 2.7.7.13). Catalysed by mannose-1-phosphate guanylyltransferase: cpsB (D364_12740).

[Cysteine biosynthesis, serine => cysteine (module M00021, complete in this genome)]
Step 1: L-Serine <=> O-Acetyl-L-serine. L-Serine + Acetyl-CoA <=> O-Acetyl-L-serine + CoA (R00586, EC 2.3.1.30). Catalysed by serine O-acetyltransferase: cysE (D364_20200).
Step 2: O-Acetyl-L-serine + Hydrogen sulfide <=> L-Cysteine. O-Acetyl-L-serine + Hydrogen sulfide <=> L-Cysteine + Acetate (R00897, EC 2.5.1.47). Catalysed by cysteine synthase: D364_14065.

[C10-C20 isoprenoid biosynthesis, bacteria (module M00364, complete in this genome)]
Step 1: Dimethylallyl diphosphate + Isopentenyl diphosphate <=> Geranyl diphosphate. Dimethylallyl diphosphate + Isopentenyl diphosphate <=> Diphosphate + Geranyl diphosphate (R01658, EC 2.5.1.1). Catalysed by farnesyl diphosphate synthase: D364_01905.
Step 2: Geranyl diphosphate + Isopentenyl diphosphate <=> trans,trans-Farnesyl diphosphate. Geranyl diphosphate + Isopentenyl diphosphate <=> Diphosphate + trans,trans-Farnesyl diphosphate (R02003, EC 2.5.1.10). Catalysed by farnesyl diphosphate synthase: D364_01905.
Step 3: trans,trans-Farnesyl diphosphate + Isopentenyl diphosphate <=> Geranylgeranyl diphosphate. Reaction R02061. No gene is listed for this step.

[Polyamine biosynthesis, arginine => ornithine => putrescine (module M00134, complete in this genome)]
Step 1: L-Arginine <=> L-Ornithine. L-Arginine + H2O <=> L-Ornithine + Urea (R00551, EC 3.5.3.1). Catalysed by arginase: D364_05480.
Step 2: L-Ornithine <=> Putrescine. L-Ornithine <=> Putrescine + CO2 (R00670, EC 4.1.1.17). Catalysed by ornithine decarboxylase: D364_17490.

[Glutathione biosynthesis, glutamate => glutathione (module M00118, complete in this genome)]
Step 1: L-Glutamate <=> gamma-L-Glutamyl-L-cysteine. ATP + L-Glutamate + L-Cysteine <=> ADP + Orthophosphate + gamma-L-Glutamyl-L-cysteine (R00894, EC 6.3.2.2). Catalysed by glutamate---cysteine ligase: D364_15395; glutamate---cysteine ligase / carboxylate-amine ligase: D364_02955.
Step 2: gamma-L-Glutamyl-L-cysteine <=> Glutathione. ATP + gamma-L-Glutamyl-L-cysteine + Glycine <=> ADP + Orthophosphate + Glutathione (R00497, EC 6.3.2.3). Catalysed by glutathione synthase: D364_17405.

[Phosphate acetyltransferase-acetate kinase pathway, acetyl-CoA => acetate (module M00579, complete in this genome)]
Step 1: Acetyl-CoA <=> Acetyl phosphate. Acetyl-CoA + Orthophosphate <=> CoA + Acetyl phosphate (R00230, EC 2.3.1.8). Catalysed by phosphotransacetylase: D364_14225; phosphate acetyltransferase: D364_13695.
Step 2: Acetyl phosphate <=> Acetate. ATP + Acetate <=> ADP + Acetyl phosphate (R00315, EC 2.7.2.1). Catalysed by acetate kinase: D364_13685.

[Glycogen degradation, glycogen => glucose-6P (module M00855, complete in this genome)]
Step 1: Starch <=> D-Glucose 1-phosphate. Starch + Orthophosphate <=> Amylose + D-Glucose 1-phosphate (R02111, EC 2.4.1.1). Catalysed by glycogen phosphorylase: D364_19375, D364_19415; 4-alpha-glucanotransferase: malQ (D364_19370); pullulanase: D364_00770; glycogen debranching enzyme: D364_19430.
Step 2: D-Glucose 1-phosphate <=> D-Glucose 6-phosphate (R08639, EC 5.4.2.2). Catalysed by phosphoglucomutase: D364_03715.

[Proline degradation, proline => glutamate (module M00970, complete in this genome)]
Step 1: L-Proline <=> (S)-1-Pyrroline-5-carboxylate. L-Proline + Quinone <=> (S)-1-Pyrroline-5-carboxylate + Hydroquinone (R01253, EC 1.5.5.2). Catalysed by RHH-type transcriptional regulator, proline utilization regulon repressor / proline dehydrogenase / delta 1-pyrroline-5-carboxylate dehydrogenase: putA (D364_05410).
Step 2: (S)-1-Pyrroline-5-carboxylate <=> L-Glutamate 5-semialdehyde. L-Glutamate 5-semialdehyde <=> (S)-1-Pyrroline-5-carboxylate + H2O (R03314). Non-enzymatic.
Step 3: L-Glutamate 5-semialdehyde <=> L-Glutamate. L-Glutamate 5-semialdehyde + NADP+ + H2O <=> L-Glutamate + NADPH + H+ (R13148, EC 1.2.1.88). Catalysed by RHH-type transcriptional regulator, proline utilization regulon repressor / proline dehydrogenase / delta 1-pyrroline-5-carboxylate dehydrogenase: putA.

[UDP-ManNAcA biosynthesis, UDP-GlcNAc => UDP-ManNAcA (module M01014, complete in this genome)]
Step 1: UDP-N-acetyl-alpha-D-glucosamine <=> UDP-N-acetyl-D-mannosamine (R00420, EC 5.1.3.14). Catalysed by UDP-N-acetylglucosamine 2-epimerase (non-hydrolysing): D364_21835.
Step 2: UDP-N-acetyl-D-mannosamine <=> UDP-N-acetyl-D-mannosaminouronate. UDP-N-acetyl-D-mannosamine + 2 NAD+ + H2O <=> UDP-N-acetyl-D-mannosaminouronate + 2 NADH + 2 H+ (R03317, EC 1.1.1.336). Catalysed by UDP-N-acetyl-D-mannosaminuronic acid dehydrogenase: wecC (D364_21840).

[Cobalamin biosynthesis, anaerobic, uroporphyrinogen III => sirohydrochlorin => cobyrinate a,c-diamide (module M00924, partly present)]
Step 1: Uroporphyrinogen III <=> Precorrin 2. Reaction R03194 (D364_15880, cysG, D364_21920), as in step 6 of module M00846.
Step 2: Precorrin 2 <=> Sirohydrochlorin. Reaction R03947 (D364_15880, cysG), as in step 7 of module M00846.
Step 3: Sirohydrochlorin <=> Cobalt-sirohydrochlorin. Sirohydrochlorin + Cobalt ion <=> Cobalt-sirohydrochlorin + 2 H+ (R05807, EC 4.99.1.3). Catalysed by sirohydrochlorin cobaltochelatase: D364_16195.
Step 4: Cobalt-sirohydrochlorin <=> Cobalt-factor III. Cobalt-sirohydrochlorin + S-Adenosyl-L-methionine <=> Cobalt-factor III + S-Adenosyl-L-homocysteine (R05808, EC 2.1.1.151). Catalysed by precorrin-2/cobalt-factor-2 C20-methyltransferase: D364_16190.
Step 5: Cobalt-factor III <=> Cobalt-precorrin 4. S-Adenosyl-L-methionine + Cobalt-factor III + Reduced acceptor <=> S-Adenosyl-L-homocysteine + Cobalt-precorrin 4 + Acceptor (R11580, EC 2.1.1.272). Catalysed by precorrin-3B C17-methyltransferase / cobalt-factor III methyltransferase: cbiH (D364_16205).
Step 6: Cobalt-precorrin 4 <=> Cobalt-precorrin 5A. Cobalt-precorrin 4 + S-Adenosyl-L-methionine <=> Cobalt-precorrin 5A + S-Adenosyl-L-homocysteine (R05810, EC 2.1.1.271). Catalysed by precorrin-4/cobalt-precorrin-4 C11-methyltransferase: cbiF (D364_16215).
Step 7: Cobalt-precorrin 5A <=> Cobalt-precorrin 5B. Cobalt-precorrin 5A + H2O <=> Cobalt-precorrin 5B + Acetaldehyde (R07772, EC 3.7.1.12). Catalysed by cobalt-precorrin 5A hydrolase: D364_16210.
Step 8: Cobalt-precorrin 5B <=> Cobalt-precorrin 6. Cobalt-precorrin 5B + S-Adenosyl-L-methionine <=> Cobalt-precorrin 6 + S-Adenosyl-L-homocysteine (R07773, EC 2.1.1.195). Catalysed by cobalt-precorrin-5B (C1)-methyltransferase: cbiD (D364_16230).
Step 9: Cobalt-precorrin 6 <=> Cobalt-dihydro-precorrin 6. Cobalt-precorrin 6 + NADH + H+ <=> Cobalt-dihydro-precorrin 6 + NAD+ (R05812, EC 1.3.1.106). Catalysed by precorrin-6A/cobalt-precorrin-6A reductase: D364_16200.
Step 10: Cobalt-dihydro-precorrin 6 <=> Cobalt-precorrin 7. Cobalt-dihydro-precorrin 6 + S-Adenosyl-L-methionine <=> Cobalt-precorrin 7 + S-Adenosyl-L-homocysteine + CO2 (R07774, EC 2.1.1.196). Catalysed by cobalt-precorrin-6B (C15)-methyltransferase: D364_16220.
Step 11: Cobalt-precorrin 7 <=> Cobalt-precorrin 8. Cobalt-precorrin 7 + S-Adenosyl-L-methionine <=> Cobalt-precorrin 8 + S-Adenosyl-L-homocysteine (R07775, EC 2.1.1.289). Catalysed by cobalt-precorrin-7 (C5)-methyltransferase: D364_16225.
Step 12: Cobalt-precorrin 8 <=> Cobyrinate (R05814, EC 5.4.99.60). Catalysed by precorrin-8X/cobalt-precorrin-8 methylmutase: cbiC (D364_16235).
Step 13: Cobyrinate <=> Cob(II)yrinate a,c diamide. Cobyrinate + 2 L-Glutamine + 2 ATP + 2 H2O <=> Cob(II)yrinate a,c diamide + 2 L-Glutamate + 2 ADP + 2 Orthophosphate (R05815, EC 6.3.5.11). Catalysed by cobyrinic acid a,c-diamide synthase: D364_16245.

[Reductive citrate cycle (Arnon-Buchanan cycle) (module M00173, partly present)]
Step 1: Acetyl-CoA <=> Pyruvate. Reaction R01196 (D364_07125), as in the alternative to steps 1-3 of module M00307. Alternatively: Reaction R10866 (D364_07125), as in the alternative to steps 1-3 of module M00307.
Step 2: Pyruvate <=> Phosphoenolpyruvate. ATP + Pyruvate + H2O <=> AMP + Phosphoenolpyruvate + Orthophosphate (R00199, EC 2.7.9.2). Catalysed by pyruvate, water dikinase: D364_11070.
Step 3: Phosphoenolpyruvate <=> Oxaloacetate. Orthophosphate + Oxaloacetate <=> H2O + Phosphoenolpyruvate + CO2 (R00345, EC 4.1.1.31). Catalysed by phosphoenolpyruvate carboxylase: D364_21630.
Step 4: Oxaloacetate <=> (S)-Malate. Reaction R00342 (D364_18655), as in step 10 of module M00009.
Step 5: (S)-Malate <=> Fumarate. Reaction R01082 (D364_10925, D364_07440, D364_07840, fumC), as in step 9 of module M00009.
Step 6: Fumarate <=> Succinate. Reaction R02164 (sdhA, sdhB, sdhC, sdhD, D364_23165, D364_23160, D364_23155, D364_23150), as in step 8 of module M00009. Alternatively: Succinate + NAD+ <=> Fumarate + NADH + H+ (R00402, EC 1.3.1.6). Catalysed by fumarate reductase (NADH): D364_07850.
Step 7: Succinate <=> Succinyl-CoA. Reaction R00405 (D364_03850, sucC), as in step 7 of module M00009.
Step 8: Succinyl-CoA <=> 2-Oxoglutarate. Reaction R01197. No gene is listed for this step.
Step 9: 2-Oxoglutarate <=> Isocitrate. Reaction R00267 (D364_05935), as in step 3 of module M00009.
Step 10: Isocitrate <=> cis-Aconitate. Reaction R01900 (D364_06615, D364_00580), as in step 2 of module M00009.
Step 11: cis-Aconitate <=> Citrate. Reaction R01325 (D364_06615, D364_00580), as in step 2 of module M00009.
Step 12: Citrate <=> (3S)-Citryl-CoA. Reaction R01322. No gene is listed for this step.
Step 13: (3S)-Citryl-CoA <=> Oxaloacetate + Acetyl-CoA. Reaction R00354. No gene is listed for this step.

[Reductive pentose phosphate cycle (Calvin cycle) (module M00165, partly present)]
Step 1: CO2 + D-Ribulose 1,5-bisphosphate <=> 3-Phospho-D-glycerate. Reaction R00024. No gene is listed for this step.
Step 2: 3-Phospho-D-glycerate <=> 3-Phospho-D-glyceroyl phosphate. Reaction R01512 (D364_17270), as in step 7 of module M00001.
Step 3: 3-Phospho-D-glyceroyl phosphate <=> D-Glyceraldehyde 3-phosphate. Reaction R01061 (D364_06210, D364_07365, D364_08760), as in step 6 of module M00001.
Step 4: D-Glyceraldehyde 3-phosphate <=> Glycerone phosphate. Reaction R01015 (D364_20465), as in step 5 of module M00001.
Step 5: D-Glyceraldehyde 3-phosphate + Glycerone phosphate <=> D-Fructose 1,6-bisphosphate. Reaction R01068 (D364_01780, D364_17265, D364_12990), as in step 4 of module M00001.
Step 6: D-Fructose 1,6-bisphosphate <=> D-Fructose 6-phosphate. Reaction R00762 (D364_20445, D364_23525), as in step 8 of module M00003.
Step 7: D-Fructose 6-phosphate + D-Glyceraldehyde 3-phosphate <=> D-Erythrose 4-phosphate + D-Xylulose 5-phosphate. Reaction R01067 (D364_03145, D364_03150, D364_04335, D364_04340, D364_05845, D364_14260, D364_17280), as in step 8 of module M00004.
Step 8: D-Erythrose 4-phosphate + Glycerone phosphate <=> Sedoheptulose 1,7-bisphosphate. Sedoheptulose 1,7-bisphosphate <=> Glycerone phosphate + D-Erythrose 4-phosphate (R01829, EC 4.1.2.13). Catalysed by fructose-bisphosphate aldolase, class II: D364_01780, D364_17265; fructose-bisphosphate aldolase, class I: D364_12990.
Step 9: From the product of step 7: D-Erythrose 4-phosphate + D-Fructose 6-phosphate <=> Sedoheptulose 7-phosphate + D-Glyceraldehyde 3-phosphate. Reaction R08575 (D364_00035, D364_05840, D364_14255), as in step 7 of module M00004.
Step 10: From the product of step 8: Sedoheptulose 1,7-bisphosphate <=> Sedoheptulose 7-phosphate. Reaction R01845. No gene is listed for this step.
Step 11: Sedoheptulose 7-phosphate + D-Glyceraldehyde 3-phosphate <=> D-Ribose 5-phosphate + D-Xylulose 5-phosphate. Reaction R01641 (D364_03145, D364_03150, D364_04335, D364_04340, D364_05845, D364_14260, D364_17280), as in step 6 of module M00004.
Step 12: D-Ribose 5-phosphate <=> D-Ribulose 5-phosphate. Reaction R01056 (D364_17240, D364_05835), as in step 5 of module M00004.
Step 13: From the product of step 11: D-Xylulose 5-phosphate <=> D-Ribulose 5-phosphate. Reaction R01529 (D364_19225), as in step 4 of module M00004.
Step 14: D-Ribulose 5-phosphate <=> D-Ribulose 1,5-bisphosphate. ATP + D-Ribulose 5-phosphate <=> ADP + D-Ribulose 1,5-bisphosphate (R01523, EC 2.7.1.19). Catalysed by phosphoribulokinase: D364_19145.

[Cobalamin biosynthesis, aerobic, uroporphyrinogen III => precorrin 2 => cobyrinate a,c-diamide (module M00925, partly present)]
Step 1: Uroporphyrinogen III <=> Precorrin 2. Reaction R03194 (D364_15880, cysG, D364_21920), as in step 6 of module M00846.
Step 2: Precorrin 2 <=> Precorrin 3A. S-Adenosyl-L-methionine + Precorrin 2 <=> S-Adenosyl-L-homocysteine + Precorrin 3A + H+ (R03948, EC 2.1.1.130). Catalysed by precorrin-2/cobalt-factor-2 C20-methyltransferase: D364_16190.
Step 3: Precorrin 3A <=> Precorrin 3B. Reaction R05217. No gene is listed for this step.
Step 4: Precorrin 3B <=> Precorrin 4. S-Adenosyl-L-methionine + Precorrin 3B <=> S-Adenosyl-L-homocysteine + Precorrin 4 (R05180, EC 2.1.1.131). Catalysed by precorrin-3B C17-methyltransferase / cobalt-factor III methyltransferase: cbiH.
Step 5: Precorrin 4 <=> Precorrin 5. S-Adenosyl-L-methionine + Precorrin 4 <=> S-Adenosyl-L-homocysteine + Precorrin 5 (R05181, EC 2.1.1.133). Catalysed by precorrin-4/cobalt-precorrin-4 C11-methyltransferase: cbiF.
Step 6: Precorrin 5 <=> Precorrin 6X. Reaction R05219. No gene is listed for this step.
Step 7: Precorrin 6X <=> Precorrin 6Y. Precorrin 6Y + NADP+ <=> Precorrin 6X + NADPH + H+ (R05150, EC 1.3.1.54). Catalysed by precorrin-6A/cobalt-precorrin-6A reductase: D364_16200.
Step 8: Precorrin 6Y <=> Precorrin 8X. Reaction R05149. No gene is listed for this step.
Step 9: Precorrin 8X <=> Hydrogenobyrinate (R05177, EC 5.4.99.61). Catalysed by precorrin-8X/cobalt-precorrin-8 methylmutase: cbiC.
Step 10: Hydrogenobyrinate <=> Hydrogenobyrinate a,c diamide. Hydrogenobyrinate + 2 L-Glutamine + 2 ATP + 2 H2O <=> Hydrogenobyrinate a,c diamide + 2 Orthophosphate + 2 L-Glutamate + 2 ADP (R05224, EC 6.3.5.9). Catalysed by cobyrinic acid a,c-diamide synthase: D364_16245.
Step 11: Hydrogenobyrinate a,c diamide <=> Cob(II)yrinate a,c diamide. Reaction R05227. No gene is listed for this step.

[Formaldehyde assimilation, serine pathway (module M00346, partly present)]
Step 1: Glycine <=> L-Serine. 5,10-Methylenetetrahydrofolate + Glycine + H2O <=> Tetrahydrofolate + L-Serine (R00945, EC 2.1.2.1). Catalysed by glycine hydroxymethyltransferase: D364_14765.
Step 2: L-Serine <=> Hydroxypyruvate. Reaction R00588. No gene is listed for this step.
Step 3: Hydroxypyruvate <=> D-Glycerate. D-Glycerate + NAD+ <=> Hydroxypyruvate + NADH + H+ (R01388, EC 1.1.1.81). Catalysed by glyoxylate/hydroxypyruvate/2-ketogluconate reductase: D364_20015; glyoxylate/hydroxypyruvate reductase: ghrA (D364_05490), D364_15185.
Step 4: D-Glycerate <=> 2-Phospho-D-glycerate. D-Glycerate + ATP <=> 2-Phospho-D-glycerate + ADP (R08572, EC 2.7.1.165). Catalysed by glycerate 2-kinase: D364_08655, D364_15950, D364_18225; glycerate 2-kinase: D364_06515.
Step 5: 2-Phospho-D-glycerate <=> Phosphoenolpyruvate. Reaction R00658 (eno), as in step 9 of module M00001.
Step 6: Phosphoenolpyruvate <=> Oxaloacetate. Reaction R00345 (D364_21630), as in step 3 of module M00173.
Step 7: Oxaloacetate <=> (S)-Malate. Reaction R00342 (D364_18655), as in step 10 of module M00009.
Step 8: (S)-Malate <=> L-Malyl-CoA. Reaction R01256. No gene is listed for this step.
Step 9: L-Malyl-CoA <=> Glyoxylate. Reaction R00473. No gene is listed for this step.
Step 10: Glyoxylate <=> Glycine. Reaction R00588. No gene is listed for this step.

[Xylene degradation, xylene => methylbenzoate (module M00537, partly present)]
Step 1: p-Xylene <=> 4-Methylbenzyl alcohol. Reaction R05288. No gene is listed for this step.
Step 2: 4-Methylbenzyl alcohol <=> p-Tolualdehyde. 4-Methylbenzyl alcohol + NAD+ <=> p-Tolualdehyde + NADH + H+ (R05282, EC 1.1.1.90). Catalysed by aryl-alcohol dehydrogenase: D364_09990.
Step 3: p-Tolualdehyde <=> Toluate. p-Tolualdehyde + NADP+ + H2O <=> Toluate + NADPH + H+ (R05289, EC 1.2.1.28). Catalysed by benzaldehyde dehydrogenase (NAD): D364_09835.
Step 4: New starting compound: o-Xylene <=> 2-Methylbenzyl alcohol. Reaction R05442. No gene is listed for this step.
Step 5: 2-Methylbenzyl alcohol <=> 2-Methylbenzaldehyde. 2-Methylbenzyl alcohol + NAD+ <=> 2-Methylbenzaldehyde + NADH + H+ (R05348, EC 1.1.1.90). Catalysed by aryl-alcohol dehydrogenase: D364_09990.
Step 6: 2-Methylbenzaldehyde <=> o-Toluate. 2-Methylbenzaldehyde + NADP+ + H2O <=> o-Toluate + NADPH + H+ (R05663, EC 1.2.1.28). Catalysed by benzaldehyde dehydrogenase (NAD): D364_09835.
Step 7: New starting compound: m-Xylene <=> 3-Methylbenzyl alcohol. Reaction R05443. No gene is listed for this step.
Step 8: 3-Methylbenzyl alcohol <=> 3-Methylbenzaldehyde. 3-Methylbenzyl alcohol + NAD+ <=> 3-Methylbenzaldehyde + NADH + H+ (R05347, EC 1.1.1.90). Catalysed by aryl-alcohol dehydrogenase: D364_09990.
Step 9: 3-Methylbenzaldehyde <=> m-Methylbenzoate. 3-Methylbenzaldehyde + NADP+ + H2O <=> m-Methylbenzoate + NADPH + H+ (R05664, EC 1.2.1.28). Catalysed by benzaldehyde dehydrogenase (NAD): D364_09835.

[Lysine degradation, bacteria, L-lysine => D-lysine => succinate (module M00960, partly present)]
Step 1: L-Lysine <=> D-Lysine (R00460, EC 5.1.1.10). Catalysed by amino-acid racemase: D364_16520.
Step 2: D-Lysine <=> 6-Amino-2-oxohexanoate. Reaction R13034. No gene is listed for this step.
Step 3: 6-Amino-2-oxohexanoate <=> Delta1-Piperideine-2-carboxylate. 6-Amino-2-oxohexanoate <=> Delta1-Piperideine-2-carboxylate + H2O (R04175). Non-enzymatic.
Step 4: Delta1-Piperideine-2-carboxylate <=> L-Pipecolate. L-Pipecolate + NADP+ <=> Delta1-Piperideine-2-carboxylate + NADPH + H+ (R02203, EC 1.5.1.21). Catalysed by delta1-piperideine-2-carboxylate reductase: D364_24450.
Step 5: L-Pipecolate <=> (S)-2,3,4,5-Tetrahydropyridine-2-carboxylate. Reaction R08414. No gene is listed for this step.
Step 6: (S)-2,3,4,5-Tetrahydropyridine-2-carboxylate <=> L-2-Aminoadipate 6-semialdehyde. Reaction R02317. No gene is listed for this step.
Step 7: L-2-Aminoadipate 6-semialdehyde <=> L-2-Aminoadipate. Reaction R13037. No gene is listed for this step.
Step 8: L-2-Aminoadipate <=> 2-Oxoadipate. L-2-Aminoadipate + 2-Oxoglutarate <=> 2-Oxoadipate + L-Glutamate (R01939, EC 2.6.1.39). Catalysed by 2-aminoadipate transaminase: D364_17590.
Step 9: 2-Oxoadipate <=> (R)-2-Hydroxyglutarate. 2-Oxoadipate + Oxygen <=> (R)-2-Hydroxyglutarate + CO2 (R13011, EC 1.13.11.93). Catalysed by 2-oxoadipate dioxygenase/decarboxylase: D364_10000.
Step 10: (R)-2-Hydroxyglutarate <=> 2-Oxoglutarate (R13036, EC 1.1.-.-). Catalysed by (R)-2-hydroxyglutarate dehydrogenase: D364_11060.
Step 11: 2-Oxoglutarate <=> Succinate. Reaction R12216 (D364_01260), as in step 6 of module M00956.

[Methylcitrate cycle (module M00982, partly present)]
Step 1: Oxaloacetate + Propanoyl-CoA <=> 2-Methylcitrate. Reaction R00931. No gene is listed for this step.
Step 2: 2-Methylcitrate <=> 2-Methyl-trans-aconitate. Reaction R11263. No gene is listed for this step.
Step 3: 2-Methyl-trans-aconitate <=> (Z)-But-2-ene-1,2,3-tricarboxylate. Reaction R11264. No gene is listed for this step.
Step 4: (Z)-But-2-ene-1,2,3-tricarboxylate <=> (2S,3R)-3-Hydroxybutane-1,2,3-tricarboxylate. (2S,3R)-3-Hydroxybutane-1,2,3-tricarboxylate <=> (Z)-But-2-ene-1,2,3-tricarboxylate + H2O (R04425, EC 4.2.1.99). Catalysed by aconitate hydratase 2 / 2-methylisocitrate dehydratase: D364_00580; aconitate hydratase A / 2-methylisocitrate dehydratase: D364_06615.
Step 5: (2S,3R)-3-Hydroxybutane-1,2,3-tricarboxylate <=> Succinate. (2S,3R)-3-Hydroxybutane-1,2,3-tricarboxylate <=> Pyruvate + Succinate (R00409, EC 4.1.3.30). Catalysed by isocitrate/methylisocitrate lyase: D364_22390.
Step 6: Succinate <=> Fumarate. Reaction R02164 (sdhA, sdhB, sdhC, sdhD, D364_23165, D364_23160, D364_23155, D364_23150), as in step 8 of module M00009.
Step 7: Fumarate <=> (S)-Malate. Reaction R01082 (D364_10925, D364_07440, D364_07840, fumC), as in step 9 of module M00009.
Step 8: (S)-Malate <=> Oxaloacetate. Reaction R00342 (D364_18655), as in step 10 of module M00009. Alternatively: Reaction R00361 (D364_07880, D364_13395), as in step 10 of module M00009.

[Purine degradation, xanthine => urea (module M00546, partly present)]
Step 1: Xanthine <=> Urate. Reaction R02103 or R02107. No gene is listed for this step.
Step 2: Urate <=> 5-Hydroxyisourate. Urate + NADH + H+ + Oxygen <=> 5-Hydroxyisourate + NAD+ + H2O (R09514, EC 1.14.13.113). Catalysed by FAD-dependent urate hydroxylase: D364_08515.
Step 3: 5-Hydroxyisourate <=> 5-Hydroxy-2-oxo-4-ureido-2,5-dihydro-1H-imidazole-5-carboxylate. 5-Hydroxyisourate + H2O <=> 5-Hydroxy-2-oxo-4-ureido-2,5-dihydro-1H-imidazole-5-carboxylate (R06601, EC 3.5.2.17). Catalysed by 5-hydroxyisourate hydrolase: D364_02500, D364_08530.
Step 4: 5-Hydroxy-2-oxo-4-ureido-2,5-dihydro-1H-imidazole-5-carboxylate <=> (S)-Allantoin. 5-Hydroxy-2-oxo-4-ureido-2,5-dihydro-1H-imidazole-5-carboxylate <=> (S)-Allantoin + CO2 (R06604, EC 4.1.1.97). Catalysed by 2-oxo-4-hydroxy-4-carboxy-5-ureidoimidazoline decarboxylase: D364_08525.
Step 5: (S)-Allantoin <=> Allantoate. (S)-Allantoin + H2O <=> Allantoate (R02425, EC 3.5.2.5). Catalysed by allantoinase: D364_09170.
Step 6: Allantoate <=> Urea. Reaction R02422. No gene is listed for this step.

[Cysteine biosynthesis, methionine => cysteine (module M00609, partly present)]
Step 1: L-Methionine <=> S-Adenosyl-L-methionine. Reaction R00177 (D364_17380), as in step 1 of module M00034.
Step 2: S-Adenosyl-L-methionine <=> S-Adenosyl-L-homocysteine. Reaction R10404. No gene is listed for this step.
Step 3: S-Adenosyl-L-homocysteine <=> S-Ribosyl-L-homocysteine. S-Adenosyl-L-homocysteine + H2O <=> S-Ribosyl-L-homocysteine + Adenine (R00194, EC 3.2.2.9). Catalysed by adenosylhomocysteine nucleosidase: D364_00835.
Step 4: S-Ribosyl-L-homocysteine <=> L-Homocysteine. S-Ribosyl-L-homocysteine <=> (S)-4,5-Dihydroxypentane-2,3-dione + L-Homocysteine (R01291, EC 4.4.1.21). Catalysed by S-ribosylhomocysteine lyase: D364_15390.
Step 5: L-Homocysteine <=> L-Cystathionine. Reaction R10305. No gene is listed for this step.
Step 6: L-Cystathionine <=> L-Cysteine. L-Cystathionine + H2O <=> L-Cysteine + Ammonia + 2-Oxobutanoate (R01001, EC 4.4.1.1). Catalysed by cystathionine gamma-lyase: D364_17560.

[Adenine ribonucleotide degradation, AMP => Urate (module M00958, partly present)]
Step 1: AMP <=> IMP. Reaction R00181. No gene is listed for this step.
Step 2: IMP <=> Inosine. IMP + H2O <=> Inosine + Orthophosphate (R01126, EC 3.1.3.5, 3.1.3.-). Catalysed by 5'-nucleotidase: D364_03645; 5'/3'-nucleotidase: surE (D364_15835); 5'-nucleotidase / UDP-sugar diphosphatase: ushA (D364_02365); GMP/IMP 5'-nucleotidase: D364_19285.
Step 3: From the substrate of step 1: AMP <=> Adenosine. AMP + H2O <=> Adenosine + Orthophosphate (R00183, EC 3.1.3.5). Catalysed by 5'-nucleotidase: D364_03645; 5'/3'-nucleotidase: surE; 5'-nucleotidase / UDP-sugar diphosphatase: ushA.
Step 4: Adenosine <=> Inosine. Adenosine + H2O <=> Inosine + Ammonia (R01560, EC 3.5.4.4). Catalysed by adenosine deaminase: D364_10060; purine-nucleoside/S-methyl-5'-thioadenosine phosphorylase / adenosine deaminase: D364_10840, D364_14970.
Step 5: Inosine <=> Hypoxanthine. Inosine + Orthophosphate <=> Hypoxanthine + alpha-D-Ribose 1-phosphate (R01863, EC 2.4.2.1). Catalysed by purine-nucleoside phosphorylase: deoD (D364_24695); purine-nucleoside/S-methyl-5'-thioadenosine phosphorylase / adenosine deaminase: D364_10840, D364_14970; purine/pyrimidine-nucleoside phosphorylase: D364_01705.
Step 6: Hypoxanthine <=> Xanthine. Reaction R01768 or R01769. No gene is listed for this step.
Step 7: Xanthine <=> Urate. Reaction R02103 or R02107. No gene is listed for this step.

[GABA (gamma-Aminobutyrate) shunt (module M00027, partly present)]
Step 1: L-Glutamate <=> 4-Aminobutanoate. Reaction R00261. No gene is listed for this step.
Step 2: 4-Aminobutanoate <=> Succinate semialdehyde. 4-Aminobutanoate + 2-Oxoglutarate <=> Succinate semialdehyde + L-Glutamate (R01648, EC 2.6.1.19). Catalysed by 4-aminobutyrate aminotransferase: D364_19570; 4-aminobutyrate aminotransferase / (S)-3-amino-2-methylpropionate transaminase / 5-aminovalerate transaminase: D364_01245.
Step 3: Succinate semialdehyde <=> Succinate. Succinate semialdehyde + NAD+ + H2O <=> Succinate + NADH + H+ (R00713, EC 1.2.1.16, 1.2.1.24). Catalysed by succinate-semialdehyde dehydrogenase / glutarate-semialdehyde dehydrogenase: gabD, D364_24325; succinate-semialdehyde dehydrogenase: D364_08355. Alternatively: Succinate semialdehyde + NADP+ + H2O <=> Succinate + NADPH + H+ (R00714, EC 1.2.1.16, 1.2.1.79). Catalysed by succinate-semialdehyde dehydrogenase / glutarate-semialdehyde dehydrogenase: gabD, D364_24325; succinate-semialdehyde dehydrogenase: D364_08355.

[C1-unit interconversion, prokaryotes (module M00140, partly present)]
Step 1: Tetrahydrofolate <=> 5,10-Methylenetetrahydrofolate. Reaction R00945 (D364_14765), as in step 1 of module M00346.
Step 2: 5,10-Methylenetetrahydrofolate <=> 5,10-Methenyltetrahydrofolate. 5,10-Methylenetetrahydrofolate + NADP+ <=> 5,10-Methenyltetrahydrofolate + NADPH (R01220, EC 1.5.1.5). Catalysed by methylenetetrahydrofolate dehydrogenase (NADP+) / methenyltetrahydrofolate cyclohydrolase: D364_02480.
Step 3: 5,10-Methenyltetrahydrofolate <=> 10-Formyltetrahydrofolate. 5,10-Methenyltetrahydrofolate + H2O <=> 10-Formyltetrahydrofolate + H+ (R01655, EC 3.5.4.9). Catalysed by methylenetetrahydrofolate dehydrogenase (NADP+) / methenyltetrahydrofolate cyclohydrolase: D364_02480.
Step 4: 10-Formyltetrahydrofolate <=> Tetrahydrofolate. Reaction R00943. No gene is listed for this step.

[Isoleucine biosynthesis, pyruvate => 2-oxobutanoate (module M00535, partly present)]
Step 1: Pyruvate <=> (R)-2-Methylmalate. Reaction R07399. No gene is listed for this step.
Step 2: (R)-2-Methylmalate <=> 2-Methylmaleate. (R)-2-Methylmalate <=> 2-Methylmaleate + H2O (R03896, EC 4.2.1.35). Catalysed by 3-isopropylmalate/(R)-2-methylmalate dehydratase large subunit: D364_00340; 3-isopropylmalate/(R)-2-methylmalate dehydratase small subunit: leuD.
